Methionine and cysteine metabolism in Streptococcus pneumoniae 2070109
Subsystem of AGORA2 Streptococcus pneumoniae 2070109, a genome-scale metabolic model of Streptococcus pneumoniae 2070109, version 2.01. It holds 20 reactions and 22 genes.

- 5 Methyltetrahydropteroyltri L glutamate + S-Adenosyl-L-homocysteine + H+ <=> S-Adenosyl-L-methionine + Tetrahydropteroyltri L glutamate in the cytosol. Methyltransferase (EC 2.1.1.-), encoded by AMCSP04_RS05585. MetaNetX MNXR29256.
- S-Adenosyl-L-homocysteine + H2O <=> Adenine + S-Ribosyl-L-homocysteine in the cytosol. S-adenosylhomocysteine nucleosidase reversible (EC 3.2.2.9), encoded by AMCSP04_RS07660 and AMCSP04_RS07660. MetaNetX MNXR579.
- S-Ribosyl-L-homocysteine => 4,5-dihydroxy-2,3-pentanedione + L-homocysteine in the cytosol. S-ribosylhomocysteine cleavage enzyme (EC 4.4.1.21), encoded by AMCSP04_RS04660. MetaNetX MNXR4623.
- O-Acetyl-L-homoserine + Reduced thioredoxin + thiosulfate(2-) <=> Acetate + H+ + L-homocysteine + Sulfite + Oxidized thioredoxin in the cytosol. O-Acetyl-L-homoserine acetate-lyase (EC 2.5.1.49), encoded by AMCSP04_RS09035. MetaNetX MNXR93985.
- O-Acetyl-L-serine + Reduced thioredoxin + thiosulfate(2-) <=> Acetate + L-cysteine + H+ + Sulfite + Oxidized thioredoxin in the cytosol. cysteine synthase (Thiosulfate) (EC 2.5.1.47), encoded by AMCSP04_RS12815. MetaNetX MNXR82091.
- L-cysteine + H2O => Hydrogen sulfide + Ammonium + Pyruvate in the cytosol. Cysteine Desulfhydrase (EC 4.4.1.1), encoded by AMCSP04_RS05960. MetaNetX MNXR82085.
- O-Acetyl-L-homoserine + Hydrogen sulfide => Acetate + H+ + L-homocysteine in the cytosol. O-acetylhomoserine (thiol)-lyase (EC 2.5.1.49), encoded by 914132.3.1267.peg or 914132.3.1268.peg. MetaNetX MNXR30666.
- L-homocysteine + L-serine => L-cystathionine + H2O in the cytosol. Cystathionine Beta-Synthase (EC 4.2.1.22), encoded by 914132.3.2051_5.peg. Rhea 10115; KEGG R01290; MetaNetX MNXR97019.
- L-cystathionine + H2O => L-homocysteine + Ammonium + Pyruvate in the cytosol. cystathionine b-lyase (EC 4.4.1.8), encoded by 914132.3.1394_18.peg or 914132.3.618_18.peg. MetaNetX MNXR93712.
- 5 Methyltetrahydropteroyltri L glutamate + L-homocysteine => L-methionine + Tetrahydropteroyltri L glutamate in the cytosol. 5 methyltetrahydropteroyltriglutamate homocysteine S methyltransferase (EC 2.1.1.14), encoded by 914132.3.530_18.peg. MetaNetX MNXR7613.
- ATP + H2O + L-methionine => S-Adenosyl-L-methionine + phosphate + Diphosphate in the cytosol. Methionine Adenosyltransferase (EC 2.5.1.6), encoded by AMCSP04_RS06315. Rhea 21083; KEGG R00177; MetaNetX MNXR101407.
- L-Methionine Sulfoxide + Reduced thioredoxin <=> H2O + L-methionine + Oxidized thioredoxin in the cytosol. L-methionine-S-oxide reductase, reversible (EC 1.8.4.13, 1.8.4.14), encoded by AMCSP04_RS08435 or AMCSP04_RS05895. MetaNetX MNXR83306.
- L-cysteine + O-Succinyl-L-homoserine <=> L-cystathionine + H+ + Succinate in the cytosol. O-succinylhomoserine lyase reversible (EC 4.2.99.9), encoded by AMCSP04_RS09610. MetaNetX MNXR15065.
- O-Acetyl-L-serine + Hydrogen sulfide => Acetate + L-cysteine + H+ in the cytosol. cysteine synthase (EC 2.5.1.47), encoded by 914132.3.2051_5.peg. MetaNetX MNXR30965.
- O-Acetyl-L-homoserine + L-cysteine => Acetate + L-cystathionine + H+ in the cytosol. O-Acetyl-L-homoserine succinate-lyase (adding cysteine) (EC 2.5.1.48), encoded by 914132.3.1395.peg. MetaNetX MNXR79604.
- Hydrogen sulfide + O-Succinyl-L-homoserine => H+ + L-homocysteine + Succinate in the cytosol. O-succinylhomoserine lyase (H2S), irreversible (EC 4.2.99.9), encoded by AMCSP04_RS09035. MetaNetX MNXR32404.
- L-homoserine + Succinyl-CoA => CoA + O-Succinyl-L-homoserine in the cytosol. homoserine O-succinyltransferase (EC 2.3.1.46), encoded by 914132.3.1446.peg. MetaNetX MNXR3051.
- H2O + O-Succinyl-L-homoserine => 2-Oxobutanoate + H+ + Ammonium + Succinate in the cytosol. O-succinylhomoserine lyase (elimination), encoded by AMCSP04_RS09610.
- Acetyl-CoA + L-serine => O-Acetyl-L-serine + CoA in the cytosol. Serine acetyltransferase (EC 2.3.1.30), encoded by 914132.3.1927_3.peg or 914132.3.533_1.peg. MetaNetX MNXR4808.
- L-serine => Ammonium + Pyruvate in the cytosol. L-Serine Ammonia-Lyase Ec:4.3.1.17, encoded by AMCSP04_RS03615 and AMCSP04_RS03620. MetaNetX MNXR84190.

Genes: AMCSP04_RS05585, AMCSP04_RS07660, 914132.3.1267.peg, 914132.3.1268.peg, AMCSP04_RS09035, AMCSP04_RS05960, 914132.3.2051_5.peg, AMCSP04_RS12815, 914132.3.1394_18.peg, 914132.3.618_18.peg, 914132.3.1446.peg, AMCSP04_RS06315, 914132.3.1395.peg, AMCSP04_RS08435, AMCSP04_RS05895, 914132.3.530_18.peg, AMCSP04_RS04660, 914132.3.1927_3.peg, 914132.3.533_1.peg, AMCSP04_RS09610, AMCSP04_RS03615, AMCSP04_RS03620